# Cardiolipin Biosynthesis CL(10:0/a-13:0/i-14:0/i-19:0) (SMP0179470, PW181162)

Organism: Homo sapiens
Category: Metabolic

## Description
Cardiolipin (CL) is an important component of the inner mitochondrial membrane where it constitutes about 20% of the total lipid composition. It is essential for the optimal function of numerous enzymes that are involved in mitochondrial energy metabolism (Wikipedia). Cardiolipin biosynthesis occurs mainly in the mitochondria, but there also exists an alternative synthesis route for CDP-diacylglycerol that takes place in the endoplasmic reticulum. This second route may supplement this pathway. All membrane-localized enzymes are coloured dark green in the image. First, dihydroxyacetone phosphate (or glycerone phosphate) from glycolysis is used by the cytosolic enzyme glycerol-3-phosphate dehydrogenase [NAD(+)] to synthesize sn-glycerol 3-phosphate. Second, the mitochondrial outer membrane enzyme glycerol-3-phosphate acyltransferase esterifies an acyl-group to the sn-1 position of sn-glycerol 3-phosphate to form 1-acyl-sn-glycerol 3-phosphate (lysophosphatidic acid or LPA). Third, the enzyme 1-acyl-sn-glycerol-3-phosphate acyltransferase converts LPA into phosphatidic acid (PA or 1,2-diacyl-sn-glycerol 3-phosphate) by esterifying an acyl-group to the sn-2 position of the glycerol backbone. PA is then transferred to the inner mitochondrial membrane to continue cardiolipin synthesis. Fourth, magnesium-dependent phosphatidate cytidylyltransferase catalyzes the conversion of PA into CDP-diacylglycerol. Fifth, CDP-diacylglycerol--glycerol-3-phosphate 3-phosphatidyltransferase synthesizes phosphatidylglycerophosphate (PGP). Sixth, phosphatidylglycerophosphatase and protein-tyrosine phosphatase dephosphorylates PGP to form phosphatidylglycerol (PG). Last, cardiolipin synthase catalyzes the synthesis of cardiolipin by transferring a phosphatidyl group from a second CDP-diacylglycerol to PG. It requires a divalent metal cation cofactor.

## Proteins
Glycerol-3-phosphate dehydrogenase [NAD(+)], cytoplasmic (GPD1, P21695); 1-Acyl-sn-glycerol-3-phosphate acyltransferase epsilon (AGPAT5, Q9NUQ2); Phosphatidate cytidylyltransferase 2 (CDS2, O95674); CDP-diacylglycerol--glycerol-3-phosphate 3-phosphatidyltransferase, mitochondrial (PGS1, Q32NB8); Phosphatidylglycerophosphatase and protein-tyrosine phosphatase 1 (PTPMT1, Q8WUK0); Cardiolipin synthase (CRLS1, Q9UJA2); Glycerol-3-phosphate acyltransferase

## Genes in the diagram
GPAM

## Metabolites
Anteisotridecanoyl-CoA; CDP-DG(i-14:0/i-19:0); Coenzyme A; Cytidine monophosphate; Cytidine triphosphate; Decanoyl-CoA; Dihydroxyacetone phosphate; Glycerol 3-phosphate; Hydrogen Ion; LysoPA(10:0/0:0); NAD; NADH; PA(10:0/a-13:0); PG(16:0/16:0); Phosphate; Pyrophosphate; Water

## Reactions among these elements
1. Dihydroxyacetone phosphate + NADH => Glycerol 3-phosphate + NAD; catalyst: Glycerol-3-phosphate dehydrogenase [NAD(+)], cytoplasmic (GPD1)
2. Decanoyl-CoA + Glycerol 3-phosphate => Coenzyme A + LysoPA(10:0/0:0); catalyst: Glycerol-3-phosphate acyltransferase (GPAM), glycerol-3-phosphate acyltransferase
3. LysoPA(10:0/0:0) + Anteisotridecanoyl-CoA => Coenzyme A + PA(10:0/a-13:0); catalyst: 1-Acyl-sn-glycerol-3-phosphate acyltransferase epsilon

## References
PMID 16678169, PMID 21173190, PMID 22409430, PMID 16460752, PMID 24549054, PMID 7772607, PMID 14702039, PMID 17974005